Cardiolipin Biosynthesis CL(i-12:0/i-17:0/i-16:0/i-20:0) (SMP0052871, PW053779)

Organism: Homo sapiens
Category: Disease

Description
Cardiolipin (CL) is an important component of the inner mitochondrial membrane where it constitutes about 20% of the total lipid composition. It is essential for the optimal function of numerous enzymes that are involved in mitochondrial energy metabolism. (Wikipedia) Cardiolipin biosynthesis occurs mainly in the mitochondria, but there also exists an alternative synthesis route for CDP-diacylglycerol that takes place in the endoplasmic reticulum. This second route may supplement this pathway. All membrane-localized enzymes are coloured dark green in the image. First, dihydroxyacetone phosphate (or glycerone phosphate) from glycolysis is used by the cytosolic enzyme glycerol-3-phosphate dehydrogenase [NAD(+)] to synthesize sn-glycerol 3-phosphate. Second, the mitochondrial outer membrane enzyme glycerol-3-phosphate acyltransferase esterifies an acyl-group to the sn-1 position of sn-glycerol 3-phosphate to form 1-acyl-sn-glycerol 3-phosphate (lysophosphatidic acid or LPA). Third, the enzyme 1-acyl-sn-glycerol-3-phosphate acyltransferase converts LPA into phosphatidic acid (PA or 1,2-diacyl-sn-glycerol 3-phosphate) by esterifying an acyl-group to the sn-2 position of the glycerol backbone. PA is then transferred to the inner mitochondrial membrane to continue cardiolipin synthesis. Fourth, magnesium-dependent phosphatidate cytidylyltransferase catalyzes the conversion of PA into CDP-diacylglycerol. Fifth, CDP-diacylglycerol--glycerol-3-phosphate 3-phosphatidyltransferase synthesizes phosphatidylglycerophosphate (PGP). Sixth, phosphatidylglycerophosphatase and protein-tyrosine phosphatase dephosphorylates PGP to form phosphatidylglycerol (PG). Last, cardiolipin synthase catalyzes the synthesis of cardiolipin by transferring a phosphatidyl group from a second CDP-diacylglycerol to PG. It requires a divalent metal cation cofactor. Newly synthesized cardiolipins undergo remodeling, a process carried out by the enzyme tafazzin. A mutated tafazzin gene disrupts this post-synthetic remodeling and causes Barth syndrome (BTHS), an X-linked human disease (PMID: 16973164). BTHS patients seem to lack acyl specificity and consequently, many potential cardiolipin species can exist (PMID: 16226238).

Proteins
Phosphatidate cytidylyltransferase 2 (CDS2, O95674); Cardiolipin synthase (CRLS1, Q9UJA2); CDP-diacylglycerol--glycerol-3-phosphate 3-phosphatidyltransferase, mitochondrial (PGS1, Q32NB8); Glycerol-3-phosphate acyltransferase 1, mitochondrial (GPAM, Q9HCL2); Glycerol-3-phosphate dehydrogenase [NAD(+)], cytoplasmic (GPD1, P21695); Phosphatidylglycerophosphatase and protein-tyrosine phosphatase 1 (PTPMT1, Q8WUK0); 1-acyl-sn-glycerol-3-phosphate acyltransferase epsilon (AGPAT5, Q9NUQ2)

Metabolites
CDP-DG(i-12:0/i-17:0); CDP-DG(i-16:0/i-20:0); CL(i-12:0/i-17:0/i-16:0/i-20:0); Coenzyme A; Cytidine monophosphate; Cytidine triphosphate; Dihydroxyacetone phosphate; Glycerol 3-phosphate; Hydrogen Ion; Isododecanoyl-CoA; Isoheptadecanoyl-CoA; LPA(i-12:0/0:0); NAD; NADH; PA(i-12:0/i-17:0); PG(i-12:0/i-17:0); PGP(i-12:0/i-17:0); Phosphate; Pyrophosphate; Water

Reactions and transport
1. NADH + Dihydroxyacetone phosphate + Hydrogen Ion => NAD + Glycerol 3-phosphate; catalysed by Glycerol-3-phosphate dehydrogenase [NAD(+)], cytoplasmic (GPD1)
2. Isododecanoyl-CoA + Glycerol 3-phosphate => Coenzyme A + LPA(i-12:0/0:0); catalysed by Glycerol-3-phosphate acyltransferase 1, mitochondrial (GPAM)
3. LPA(i-12:0/0:0) + Isoheptadecanoyl-CoA => Coenzyme A + PA(i-12:0/i-17:0); catalysed by 1-acyl-sn-glycerol-3-phosphate acyltransferase epsilon (AGPAT5)
4. Cytidine triphosphate + PA(i-12:0/i-17:0) => CDP-DG(i-12:0/i-17:0) + Pyrophosphate; catalysed by Phosphatidate cytidylyltransferase 2 (CDS2); EC 2.7.7.41
5. CDP-DG(i-12:0/i-17:0) + Glycerol 3-phosphate => Cytidine monophosphate + PGP(i-12:0/i-17:0); catalysed by CDP-diacylglycerol--glycerol-3-phosphate 3-phosphatidyltransferase, mitochondrial (PGS1); EC 2.7.8.5
6. PGP(i-12:0/i-17:0) + Water => PG(i-12:0/i-17:0) + Phosphate; catalysed by Phosphatidylglycerophosphatase and protein-tyrosine phosphatase 1 (PTPMT1)
7. PG(i-12:0/i-17:0) + CDP-DG(i-16:0/i-20:0) => Cytidine monophosphate + CL(i-12:0/i-17:0/i-16:0/i-20:0); catalysed by Cardiolipin synthase (CRLS1)

Linked pathways
Glycolysis via Dihydroxyacetone phosphate

References
PMID 16678169, PMID 21173190, PMID 22409430, PMID 18238778, PMID 16460752, PMID 24549054, PMID 7772607, PMID 14702039, PMID 17974005